One subsystem of Lactobacillus kimchicus JCM 15530 (Tjmoutinho/Lactobacillus), a genome-scale metabolic model of Secundilactobacillus kimchicus JCM 15530: 7 reactions and 9 genes.
The model file names no subsystems; reactions are grouped by the subsystem or pathway that their identifiers have in BiGG, VMH, KEGG or MetaCyc, so a group may be only a fragment of its pathway.

1. ATP:thiamine diphosphotransferase, EC 2.7.6.2
   ATP + Thiamin ⇌ AMP + TPP + H+  (cytosol)
   Genes: 1302272_._5_._peg_._209

2. ATP:thiamin-phosphate phosphotransferase, EC 2.7.4.16
   ATP + H+ + Thiamine phosphate ⇌ ADP + TPP  (cytosol)
   Genes: 1302272_._5_._peg_._237

3. Thiamin hydrolase, EC 3.5.99.2
   H2O + Thiamin → H+ + Toxopyrimidine + 4-Methyl-5--2-hydroxyethyl-thiazole  (cytosol)
   Genes: 1302272_._5_._peg_._2594 or 1302272_._5_._peg_._1871

4. ATP:4-amino-5-hydroxymethyl-2-methylpyrimidine 5-phosphotransferase, EC 2.7.1.49
   ATP + Toxopyrimidine ⇌ ADP + H+ + 4-Amino-5-phosphomethyl-2-methylpyrimidine  (cytosol)
   Genes: 1302272_._5_._peg_._741 or 1302272_._5_._peg_._989

5. ATP:4-amino-2-methyl-5-phosphomethylpyrimidine phosphotransferase, EC 2.7.4.7
   ATP + H+ + 4-Amino-5-phosphomethyl-2-methylpyrimidine ⇌ ADP + 4-Amino-2-methyl-5-diphosphomethylpyrimidine  (cytosol)
   Genes: 1302272_._5_._peg_._741 or 1302272_._5_._peg_._989

6. 2-methyl-4-amino-5-hydroxymethylpyrimidine-diphosphate:4-methyl-5-(2-phosphoethyl)-thiazole 2-methyl-4-aminopyridine-5-methenyltransferase, EC 2.5.1.3
   4-Methyl-5--2-phosphoethyl-thiazole + 4-Amino-2-methyl-5-diphosphomethylpyrimidine ⇌ PPi + Thiamine phosphate  (cytosol)
   Genes: 1302272_._5_._peg_._1672 or 1302272_._5_._peg_._740

7. ATP:4-methyl-5-(2-hydroxyethyl)-thiazole 2-phosphotransferase, EC 2.7.1.50
   ATP + 4-Methyl-5--2-hydroxyethyl-thiazole ⇌ ADP + H+ + 4-Methyl-5--2-phosphoethyl-thiazole  (cytosol)
   Genes: 1302272_._5_._peg_._742

Genes: 1302272_._5_._peg_._1672, 1302272_._5_._peg_._740, 1302272_._5_._peg_._741, 1302272_._5_._peg_._989, 1302272_._5_._peg_._209, 1302272_._5_._peg_._2594, 1302272_._5_._peg_._1871, 1302272_._5_._peg_._742, 1302272_._5_._peg_._237

Subsystem: Thiamine metabolism